Path2Models BMID000000142332: Ubiquinone and other terpenoid-quinone biosynthesis
Organism: Helicobacter pylori XZ274
9 reactions and 5 genes.
The model assigns no subsystems; reactions are grouped by the KEGG pathway of their KEGG reaction, so a group may be only a fragment of its pathway. Arrows are two-way because the pipeline did not curate directions.

- H(+) + 4-Hydroxy-3-polyprenylbenzoate <-> CO(2) + 2-Polyprenylphenol in the intracellular. 4-hydroxy-3-polyprenylbenzoate carboxy-lyase (EC 4.1.1.-), encoded by MWE_1231 or MWE_1664. KEGG R04985.
- H(+) + 4-hydroxy-3-octaprenylbenzoate <-> CO(2) + 2-octaprenylphenol in the intracellular. 3-octaprenyl-4-hydroxybenzoate carboxy-lyase (EC 4.1.1.-), encoded by MWE_1231 or MWE_1664. KEGG R04986.
- H(+) + Phylloquinone + S-adenosyl-L-homocysteine <-> S-adenosyl-L-methionine + demethylphylloquinone in the intracellular. R06859 (EC 2.1.1.163), encoded by MWE_1671. KEGG R06859.
- H(+) + S-adenosyl-L-homocysteine + Menaquinone <-> S-adenosyl-L-methionine + 2-Demethylmenaquinone in the intracellular. S-adenosyl-L-methione:demethylmenaquinone methyltransferase (EC 2.1.1.163), encoded by MWE_1671. KEGG R04993.
- S-adenosyl-L-homocysteine + 2-Polyprenyl-3-methyl-6-methoxy-1,4-benzoquinone <-> S-adenosyl-L-methionine + 2-Polyprenyl-6-methoxy-1,4-benzoquinone in the intracellular. R08774 (EC 2.1.1.201), encoded by MWE_1671. KEGG R08774.
- H(+) + S-adenosyl-L-homocysteine + 2-Octaprenyl-3-methyl-6-methoxy-1,4-benzoquinone <-> S-adenosyl-L-methionine + 6-methoxy-2-octaprenyl-1,4-benzoquinone in the intracellular. methyltransferase (EC 2.1.1.163, 2.1.1.201), encoded by MWE_1671. KEGG R04990.
- 2-oxoglutarate + L-tyrosine zwitterion <-> 3-(4-hydroxyphenyl)pyruvate + L-glutamate in the intracellular. L-tyrosine:2-oxoglutarate aminotransferase (EC 2.6.1.1, 2.6.1.5, 2.6.1.57, 2.6.1.9), encoded by MWE_0835. KEGG R00734.
- H(+) + diphosphate(3-) + 4-Hydroxy-3-polyprenylbenzoate <-> 4-hydroxybenzoate + all-trans-Polyprenyl diphosphate in the intracellular. Polyisopentenylpyrolinate:4-hydroxybenzoate nonaprenyltransferase (EC 2.5.1.-, 2.5.1.39), encoded by MWE_0055. KEGG R05000.
- 4-hydroxybenzoate + all-trans-Octaprenyl diphosphate <-> diphosphate(3-) + 4-hydroxy-3-octaprenylbenzoate in the intracellular. all-trans-octaprenyl-diphosphate:4-hydroxybenzoate 3-octaprenyltransferase (EC 2.5.1.-, 2.5.1.39), encoded by MWE_0055. KEGG R05615.

Genes: MWE_1231, MWE_1664, MWE_0055, MWE_1671, MWE_0835